One subsystem of KBase model GCF_001941945.1, a genome-scale metabolic model of Roseomonas gilardii: 17 reactions and 27 genes.
The model file names no subsystems; reactions are grouped by the subsystem or pathway that their identifiers have in BiGG, VMH, KEGG or MetaCyc, so a group may be only a fragment of its pathway.

reaction | equation | compartment | EC | gene rule | PMID
(R)-Glycerate:NAD+ oxidoreductase | NAD + Glycerate <=> NADH + H+ + Tartronate semialdehyde | cytosol | 1.1.1.60 | RGI145_RS00605 | -
hydroxypyruvate aldose-ketose-isomerase | Hydroxypyruvate <=> Tartronate semialdehyde | cytosol | 5.3.1.22 | RGI145_RS01235 | -
(R)-Glycerate:NADP+ oxidoreductase | NADP + Glycerate <=> NADPH + H+ + Tartronate semialdehyde | cytosol | 1.1.1.60 | RGI145_RS00605 | -
isocitrate glyoxylate-lyase (succinate-forming) | Isocitrate <=> Succinate + Glyoxalate | cytosol | 4.1.3.1 | RGI145_RS02795 | -
Glycolate:NADP+ oxidoreductase | NADP + Glycolate <=> NADPH + Glyoxalate + H+ | cytosol | 1.1.1.26, 1.1.1.79 | RGI145_RS10090 | -
Glycolate:NAD+ oxidoreductase | NAD + Glycolate <=> NADH + Glyoxalate + H+ | cytosol | 1.1.1.26, 1.1.1.29, 1.1.99.14 | RGI145_RS10090 | -
aldehyde dehydrogenase (glyoxylate, NAD) | H2O + NAD + Glyoxalate <=> NADH + 2 H+ + Oxalate | cytosol | - | RGI145_RS04035 and RGI145_RS19140 and RGI145_RS18990 and RGI145_RS21940 and RGI145_RS16385 | -
4-hydroxy-2-oxoglutarate glyoxylate-lyase (pyruvate-forming) | 4-Hydroxy-2-oxoglutarate <=> Pyruvate + Glyoxalate | cytosol | 4.1.3.16, 4.1.3.42 | RGI145_RS08190 | -
(R)-3-Hydroxybutanoyl-CoA:NADP+ oxidoreductase | NADP + (R)-3-Hydroxybutanoyl-CoA <=> NADPH + H+ + Acetoacetyl-CoA | cytosol | 1.1.1.36 | RGI145_RS18710 | -
hydrogen-peroxide:hydrogen-peroxide oxidoreductase | 2 H2O2 => 2 H2O + O2 | cytosol | 1.11.1.21, 1.11.1.6 | RGI145_RS00890 and RGI145_RS20510 and RGI145_RS17785 and RGI145_RS14605 and RGI145_RS04560 | -
tartrate dehydrogenase | NAD + Tartrate <=> NADH + H+ + Oxaloglycolate | cytosol | 1.1.1.93 | RGI145_RS06460 and RGI145_RS10175 | -
meso-Tartaric acid:NAD+ oxidoreductase | NAD + meso-Tartrate <=> NADH + H+ + Oxaloglycolate | cytosol | 1.1.1.93 | RGI145_RS06460 and RGI145_RS10175 | -
10-Formyltetrahydrofolate amidohydrolase | H2O + 10-Formyltetrahydrofolate => Formate + H+ + Tetrahydrofolate | cytosol | 3.5.1.10 | RGI145_RS17940 | -
Formate:NAD+ oxidoreductase | NAD + Formate => NADH + CO2 | cytosol | 1.17.1.9, 1.2.1.2 | RGI145_RS19230 or (RGI145_RS21365 and RGI145_RS21360) or RGI145_RS21375 or RGI145_RS21370 or RGI145_RS10630 | -
2-Phosphoglycolate phosphohydrolase | H2O + 2-Phosphoglycolate => Phosphate + Glycolate | cytosol | 3.1.3.18 | RGI145_RS12860 | -
Glycolate:oxygen 2-oxidoreductase | O2 + Glycolate => H2O2 + Glyoxalate | cytosol | 1.1.3.15 | RGI145_RS04930 | -
glycolaldehyde:NAD+ oxidoreductase | H2O + NAD + Glycolaldehyde => NADH + 2 H+ + Glycolate | cytosol | 1.2.1.21 | - | -

Subsystem: Glyoxylate and dicarboxylate metabolism